One subsystem of Model Exported from COBRA Toolbox (Apolinario8/UC_projeto), a genome-scale metabolic model of an organism or community that the file does not name: 10 reactions and 10 genes.
The model file names no subsystems; reactions are grouped by the subsystem or pathway that their identifiers have in BiGG, VMH, KEGG or MetaCyc, so a group may be only a fragment of its pathway.

1. 6-mercaptopurine phosphoribosyltransferase, EC 2.4.2.8
   6-Mercaptopurine + 5-Phospho-alpha-D-ribose 1-diphosphate -> 6-Thioinosine-5'-monophosphate + Diphosphate  (cytoplasm)
   Genes: COBRAProtein228 [augustus_masked_Scaffold_311-abinit-gene-0.9]

2. 6-thioinosine 5'-monophosphate:NAD oxidoreductase, EC 1.1.1.205
   6-Thioinosine-5'-monophosphate + H2O + NAD+ -> 6-Thioxanthine 5'-monophosphate + H+ + NADH  (cytoplasm)
   Genes: COBRAProtein229 [genemark_Scaffold_1744-abinit-gene-0.8]

3. 6-thioxanthine 5'-monophosphate:L-glutamine amido-ligase, EC 6.3.5.2
   6-Thioxanthine 5'-monophosphate + ATP + L-Glutamine + H2O -> 6-Thioguanosine monophosphate + AMP + L-Glutamate + 2 H+ + Diphosphate  (cytoplasm)
   Genes: COBRAProtein230 [maker_Scaffold_472-augustus-gene-0.38]

4. thioguanine phosphoribosyltransferase, EC 2.4.2.8
   5-Phospho-alpha-D-ribose 1-diphosphate + Thioguanine -> 6-Thioguanosine monophosphate + Diphosphate  (cytoplasm)
   Genes: COBRAProtein228 [augustus_masked_Scaffold_311-abinit-gene-0.9]

5. 5,6-dihydro-5-fluorouracil amidohydrolase, EC 3.5.2.2
   5,6-Dihydro-5-fluorouracil + H+ + H2O -> alpha-Fluoro-beta-ureidopropionic acid  (cytoplasm)
   Genes: COBRAProtein116 [maker_Scaffold_1280-augustus-gene-0.123]

6. alpha-fluoro-beta-ureidopropionic acid amidohydrolase, EC 3.5.1.6
   alpha-Fluoro-beta-ureidopropionic acid + H+ + H2O -> alpha-Fluoro-beta-alanine + CO2 + Ammonium  (cytoplasm)
   Genes: COBRAProtein113 [maker_Scaffold_1288-snap-gene-0.24] or COBRAProtein114 [maker_Scaffold_2694-augustus-gene-0.11]

7. 5-fluorouracil:NADP oxidoreductase, EC 1.3.1.2
   5-Fluorouracil + NADPH -> 5,6-Dihydro-5-fluorouracil + NADP+  (cytoplasm)
   Genes: COBRAProtein115 [maker_Scaffold_1105-augustus-gene-0.51]

8. 5-fluorouracil phosphoribosyltransferase, EC 2.4.2.10
   5-Fluorouracil + 5-Phospho-alpha-D-ribose 1-diphosphate -> 5-Fluorouridine monophosphate + H+ + Diphosphate  (cytoplasm)
   Genes: COBRAProtein227 [genemark_Scaffold_756-abinit-gene-0.11]

9. cytochrome P-450 reductase, cytosol, EC 1.6.2.4
   Oxidized flavoprotein (cytochrome P-450) + H+ + NADPH <-> Reduced flavoprotein (cytochrome P-450) + NADP+  (cytoplasm)
   Genes: COBRAProtein231 [genemark_Scaffold_763-abinit-gene-0.11]

10. tegafur monooxygenase
   Reduced flavoprotein (cytochrome P-450) + H+ + O2 + Tegafur -> 5-Fluorouracil + Oxidized flavoprotein (cytochrome P-450) + H2O + Succinic aldehyde  (cytoplasm)
   Genes: COBRAProtein223 [genemark_Scaffold_2976-abinit-gene-0.2]

Subsystem: Drug metabolism - other enzymes